AA2 (Toepfer-Lab/C7-maize-syncom): Valine, leucine, and isoleucine metabolism
Organism: an organism or community that the file does not name
23 reactions and 26 genes.
The model file names no subsystems; reactions are grouped by the subsystem or pathway that their identifiers have in BiGG, VMH, KEGG or MetaCyc, so a group may be only a fragment of its pathway.

1. L 3 aminoisobutyrate transaminase (3AIBT2)
   L-Alanine + (S)-Methylmalonate semialdehyde <-> L-3-Amino-isobutanoate + Pyruvate  (cytosol)
   Genes: WP_079212181.1

2. 2-aceto-2-hydroxybutanoate synthase (ACHBS), EC 2.2.1.6
   2-Oxobutanoate + H+ + Pyruvate -> (S)-2-Aceto-2-hydroxybutanoate + CO2  (cytosol)
   Genes: WP_079212200.1 or WP_269137101.1 or (WP_007875697.1 and WP_269137101.1)

3. Ketol-acid reductoisomerase (2-Acetolactate) (KARA2), EC 1.1.1.86
   (S)-2-Aceto-2-hydroxybutanoate + H+ + Nicotinamide adenine dinucleotide phosphate - reduced <-> (R)-2,3-Dihydroxy-3-methylpentanoate + Nicotinamide adenine dinucleotide phosphate  (cytosol)
   Genes: WP_007875687.1

4. Dihydroxy-acid dehydratase (2,3-dihydroxy-3-methylpentanoate) (DHAD2), EC 4.2.1.9
   (R)-2,3-Dihydroxy-3-methylpentanoate -> (S)-3-Methyl-2-oxopentanoate + H2O  (cytosol)
   Genes: WP_079211386.1 or WP_079212491.1 or WP_079212601.1

5. Isoleucine transaminase (ILETA), EC 2.6.1.42
   2-Oxoglutarate + L-Isoleucine <-> (S)-3-Methyl-2-oxopentanoate + L-Glutamate  (cytosol)
   Genes: WP_079212123.1 or WP_079213960.1

6. Leucine transaminase (LEUTA), EC 2.6.1.42, 2.6.1.6, 2.6.1.67
   2-Oxoglutarate + L-Leucine <-> 4-Methyl-2-oxopentanoate + L-Glutamate  (cytosol)
   Genes: WP_079212123.1

7. Leucine transaminase (irreversible) (LEUTAi), EC 2.6.1.42, 2.6.1.6, 2.6.1.67
   4-Methyl-2-oxopentanoate + L-Glutamate -> 2-Oxoglutarate + L-Leucine  (cytosol)
   Genes: WP_079213960.1

8. Valine transaminase (VALTA), EC 2.6.1.42, 2.6.1.6
   2-Oxoglutarate + L-Valine <-> 3-Methyl-2-oxobutanoate + L-Glutamate  (cytosol)
   Genes: WP_079213960.1

9. 2-isopropylmalate synthase (IPPS), EC 2.3.3.13
   3-Methyl-2-oxobutanoate + Acetyl-CoA + H2O -> 3-Carboxy-3-hydroxy-4-methylpentanoate + Coenzyme A + H+  (cytosol)
   Genes: WP_079211704.1 or WP_079212597.1

10. 2-isopropylmalate hydratase (IPPMIb), EC 4.2.1.33
   2-Isopropylmaleate + H2O <-> 3-Carboxy-3-hydroxy-4-methylpentanoate  (cytosol)
   Genes: WP_079212421.1 or (WP_007877773.1 and WP_079212421.1)

11. Valine-pyruvate aminotransferase (VPAMTr), EC 2.6.1.66
   3-Methyl-2-oxobutanoate + L-Alanine <-> Pyruvate + L-Valine  (cytosol)
   Genes: WP_079211807.1 or WP_079212051.1

12. Acetolactate synthase (ACLS), EC 2.2.1.6
   H+ + 2 Pyruvate -> (S)-2-Acetolactate + CO2  (cytosol)
   Genes: WP_079211907.1 or WP_079212200.1 or WP_269137101.1 or (WP_007875697.1 and WP_269137101.1)

13. Ketol-acid reductoisomerase (2,3-dihydroxy-3-methylbutanoate) (KARA1), EC 1.1.1.383, 1.1.1.86
   (R)-2,3-Dihydroxy-3-methylbutanoate + Nicotinamide adenine dinucleotide phosphate <-> (S)-2-Acetolactate + H+ + Nicotinamide adenine dinucleotide phosphate - reduced  (cytosol)
   Genes: WP_007875687.1

14. 3-hydroxyisobutyryl-CoA hydrolase (3HBCOAHL), EC 3.1.2.4
   (S)-3-Hydroxyisobutyryl-CoA + H2O -> 3-Hydroxy-2-methylpropanoate + Coenzyme A + H+  (cytosol)
   Genes: WP_079212447.1

15. Acyl CoA dehydrogenase  isobutyryl CoA (ACOADH2), EC 1.3.99.2
   2 Isobutyryl-CoA + O2 -> 2 2-Methylprop-2-enoyl-CoA + 2 H2O  (cytosol)
   Genes: WP_079213140.1 or WP_079213543.1

16. Dihydroxy-acid dehydratase (2,3-dihydroxy-3-methylbutanoate) (DHAD1), EC 4.2.1.9
   (R)-2,3-Dihydroxy-3-methylbutanoate -> 3-Methyl-2-oxobutanoate + H2O  (cytosol)
   Genes: WP_079211386.1 or WP_079212491.1 or WP_079212601.1

17. 3-isopropylmalate dehydrogenase (IPMD), EC 1.1.1.85
   3-Carboxy-2-hydroxy-4-methylpentanoate + Nicotinamide adenine dinucleotide -> 3-Carboxy-4-methyl-2-oxopentanoate + H+ + Nicotinamide adenine dinucleotide - reduced  (cytosol)
   Genes: WP_079213414.1 or WP_079213524.1

18. 2-Oxo-4-methyl-3-carboxypentanoate decarboxylation (OMCDC), EC 1.1.1.85
   3-Carboxy-4-methyl-2-oxopentanoate + H+ -> 4-Methyl-2-oxopentanoate + CO2  (cytosol)
   Genes: none (spontaneous)

19. 3-isopropylmalate dehydratase (IPPMIa), EC 4.2.1.33
   3-Carboxy-2-hydroxy-4-methylpentanoate <-> 2-Isopropylmaleate + H2O  (cytosol)
   Genes: WP_079212421.1 or (WP_007877773.1 and WP_079212421.1)

20. MB2CFO
   Flavin adenine dinucleotide oxidized + 2-methylbutanoyl-CoA -> Trans-2-Methylbut-2-enoyl-CoA + Flavin adenine dinucleotide reduced + 4 H+  (cytosol)
   Genes: WP_079213140.1

21. Methylmalonate semialdehyde dehydrogenase (MMSAD1), EC 1.2.1.27
   2-Methyl-3-oxopropanoate + Coenzyme A + Nicotinamide adenine dinucleotide -> CO2 + Nicotinamide adenine dinucleotide - reduced + Propanoyl-CoA  (cytosol)
   Genes: WP_064321115.1 or WP_079213092.1

22. L-threonine deaminase (THRD_L), EC 4.3.1.19
   L-Threonine -> 2-Oxobutanoate + Ammonium  (cytosol)
   Genes: WP_079211907.1 or WP_079212200.1 or WP_079212583.1 or WP_079213611.1

23. Isoleucine biosynthesi step i (ilvg)
   2-Oxobutanoate + Hydroxy ethyl Thiamin diphosphate -> (S)-2-Aceto-2-hydroxybutanoate + Thiamine diphosphate  (cytosol)
   Genes: WP_079212200.1 or WP_269137101.1

Genes: WP_079212181.1, WP_079212447.1, WP_079212200.1, WP_269137101.1, WP_007875697.1, WP_079211907.1, WP_079213140.1, WP_079213543.1, WP_079211386.1, WP_079212491.1, WP_079212601.1, WP_079212123.1, WP_079213960.1, WP_079213414.1, WP_079213524.1, WP_079212421.1, WP_007877773.1, WP_079211704.1, WP_079212597.1, WP_007875687.1, WP_064321115.1, WP_079213092.1, WP_079212583.1, WP_079213611.1, WP_079211807.1, WP_079212051.1